Organism: Homo sapiens
Category: Metabolite Pathway / Metabolic

## Steps
1. NADH + Dihydroxyacetone phosphate + Hydrogen Ion => NAD + Glycerol 3-phosphate; catalysed by Glycerol-3-phosphate dehydrogenase [NAD(+)], cytoplasmic (GPD1)
2. Gondoyl-CoA + Glycerol 3-phosphate => Coenzyme A + LPA(20:1(11Z)/0:0); catalysed by Glycerol-3-phosphate acyltransferase 1, mitochondrial (GPAM)
3. LPA(20:1(11Z)/0:0) + Stearidonoyl-CoA => Coenzyme A + PA(20:1(11Z)/18:4(6Z,9Z,12Z,15Z)); catalysed by 1-acyl-sn-glycerol-3-phosphate acyltransferase alpha (AGPAT1)
4. Water + PA(20:1(11Z)/18:4(6Z,9Z,12Z,15Z)) => DG(20:1(11Z)/18:4(6Z,9Z,12Z,15Z)/0:0) + Phosphate; catalysed by Phosphatidate phosphatase LPIN1 (LPIN1)
5. Eicosadienoyl-CoA + DG(20:1(11Z)/18:4(6Z,9Z,12Z,15Z)/0:0) => Coenzyme A + TG(20:1(11Z)/18:4(6Z,9Z,12Z,15Z)/20:2(11Z,14Z)); catalysed by Diacylglycerol O-acyltransferase 1 (DGAT1)

## Linked pathways
Glycolysis via Dihydroxyacetone phosphate

## Proteins
Glycerol-3-phosphate acyltransferase 1, mitochondrial (GPAM, Q9HCL2); Glycerol-3-phosphate dehydrogenase [NAD(+)], cytoplasmic (GPD1, P21695); 1-acyl-sn-glycerol-3-phosphate acyltransferase alpha (AGPAT1, Q99943); Diacylglycerol O-acyltransferase 1 (DGAT1, O75907); Phosphatidate phosphatase LPIN1 (LPIN1, Q14693)

## Metabolites
Coenzyme A; DG(20:1(11Z)/18:4(6Z,9Z,12Z,15Z)/0:0); Dihydroxyacetone phosphate; Eicosadienoyl-CoA; Glycerol 3-phosphate; Gondoyl-CoA; Hydrogen Ion; LPA(20:1(11Z)/0:0); NAD; NADH; PA(20:1(11Z)/18:4(6Z,9Z,12Z,15Z)); Phosphate; Stearidonoyl-CoA; TG(20:1(11Z)/18:4(6Z,9Z,12Z,15Z)/20:2(11Z,14Z)); Water

## Description
A triglyceride (TG, triacylglycerol, TAG, or triacylglyceride) is an ester derived from glycerol and three fatty acids. Triglycerides are the main constituents of body fat in humans and other animals, as well as vegetable fat. They are also present in the blood to enable the bidirectional transference of adipose fat and blood glucose from the liver, and are a major component of human skin oils. (Wikipedia) De novo biosynthesis of triglycerides is also known as the phosphatidic acid pathway, and it is mainly associated with the liver and adipose tissue. All membrane-localized enzymes are coloured dark green in the image. First, dihydroxyacetone phosphate (or glycerone phosphate) from glycolysis is used by the cytosolic enzyme glycerol-3-phosphate dehydrogenase [NAD(+)] to synthesize sn-glycerol 3-phosphate. Second, the mitochondrial outer membrane enzyme glycerol-3-phosphate acyltransferase esterifies an acyl-group to the sn-1 position of sn-glycerol 3-phosphate to form 1-acyl-sn-glycerol 3-phosphate (lysophosphatidic acid or LPA). The next three steps are localized to the endoplasmic reticulum membrane. The enzyme 1-acyl-sn-glycerol-3-phosphate acyltransferase converts LPA into phosphatidic acid (1,2-diacyl-sn-glycerol 3-phosphate) by esterifying an acyl-group to the sn-2 position of the glycerol backbone. Next, magnesium-dependent phosphatidate phosphatase catalyzes the conversion of phosphatidic acid into diacylglycerol. Last, the enzyme diacylglycerol O-acyltransferase synthesizes triacylglycerol from diacylglycerol and a fatty acyl-CoA.

## References
PMID 18238778, PMID 21873652, PMID 16214399, PMID 8944226, PMID 24549054, PMID 7772607, PMID 14702039, PMID 17974005

Pathway: De Novo Triacylglycerol Biosynthesis TG(20:1(11Z)/18:4(6Z,9Z,12Z,15Z)/20:2(11Z,14Z)) (SMP0034440, PW035342)